Nicotinate and nicotinamide metabolism in Lactobacillus delbrueckii subsp. indicus
Subsystem of Lactobacillus delbrueckii subsp. indicus strain JCM 15610 (Tjmoutinho/Lactobacillus), a genome-scale metabolic model of Lactobacillus delbrueckii subsp. indicus. It holds 10 reactions and 9 genes.
The model file names no subsystems; reactions are grouped by the subsystem or pathway that their identifiers have in BiGG, VMH, KEGG or MetaCyc, so a group may be only a fragment of its pathway.

1. Nicotinamide amidohydrolase (rxn00938_c), EC 3.5.1.19, 3.5.1.4
   H2O + Nicotinamide → NH3 + Niacin  (cytosol)
   Genes: 249265_._3_._peg_._281

2. Nicotinate D-ribonucleotide:diphosphate phosphoribosyltransferase (rxn01265_c), EC 2.4.2.11
   PPi + Nicotinate ribonucleotide ⇌ PRPP + Niacin  (cytosol)
   Genes: 249265_._3_._peg_._280

3. Nicotinate-nucleotide:pyrophosphate phosphoribosyltransferase (carboxylating) (rxn02402_c), EC 2.4.2.19
   H+ + PRPP + Quinolinate → CO2 + PPi + Nicotinate ribonucleotide  (cytosol)
   Genes: 249265_._3_._peg_._1316 or 249265_._3_._peg_._257

4. Nicotinate D-ribonucleotide phosphohydrolase (rxn02400_c), EC 3.1.3.5
   H2O + Nicotinate ribonucleotide → Phosphate + Nicotinate D-ribonucleoside  (cytosol)
   Genes: 249265_._3_._peg_._1226

5. ATP:nicotinamide-nucleotide adenylyltransferase (rxn02155_c), EC 2.7.7.1, 2.7.7.18
   ATP + Nicotinate ribonucleotide ⇌ PPi + Deamido-NAD  (cytosol)
   Genes: 249265_._3_._peg_._1344 or 249265_._3_._peg_._1344

6. deamido-NAD+:ammonia ligase (AMP-forming) (rxn00138_c), EC 6.3.1.5, 6.3.5.1
   ATP + NH3 + Deamido-NAD → NAD + PPi + AMP + 2 H+  (cytosol)
   Genes: 249265_._3_._peg_._424

7. ATP:NAD+ 2'-phosphotransferase (rxn00077_c), EC 2.7.1.23
   ATP + NAD ⇌ NADP + ADP + H+  (cytosol)
   Genes: 249265_._3_._peg_._554

8. Nicotinamide ribonucleotide phosphohydrolase (rxn01670_c), EC 3.1.3.5
   H2O + Nicotinamide ribonucleotide → Phosphate + N-Ribosylnicotinamide  (cytosol)
   Genes: 249265_._3_._peg_._1226

9. ATP:N-ribosylnicotinamide 5'-phosphotransferase (rxn01671_c), EC 2.7.1.22
   ATP + N-Ribosylnicotinamide ⇌ ADP + H+ + Nicotinamide ribonucleotide  (cytosol)
   Genes: 249265_._3_._peg_._1191

10. ATP:nicotinamide-nucleotide adenylyltransferase (rxn00105_c), EC 2.7.7.1, 2.7.7.18
   ATP + Nicotinamide ribonucleotide ⇌ NAD + PPi  (cytosol)
   Genes: 249265_._3_._peg_._1344

Genes: 249265_._3_._peg_._1226, 249265_._3_._peg_._1316, 249265_._3_._peg_._257, 249265_._3_._peg_._281, 249265_._3_._peg_._1344, 249265_._3_._peg_._280, 249265_._3_._peg_._1191, 249265_._3_._peg_._554, 249265_._3_._peg_._424